Pathway: Galactose metabolism - Streptomyces sp. PAMC 26508
KEGG pathway strp00052
Organism: Streptomyces sp. PAMC 26508 (Prokaryotes > Bacteria > Actinomycetota > Streptomyces)
Derived from the reference map by orthology, which does not show that the pathway is active here.
Class: Metabolism > Carbohydrate metabolism

Galactose degradation, Leloir pathway, galactose => alpha-D-glucose-1P (module M00632, complete in this genome):
Step 1: D-Galactose <=> alpha-D-Galactose (R10619, EC 5.1.3.3). Catalysed by aldose 1-epimerase: F750_0667, F750_2267, F750_2275, F750_3392.
Step 2: alpha-D-Galactose => alpha-D-Galactose 1-phosphate. ATP + alpha-D-Galactose <=> ADP + alpha-D-Galactose 1-phosphate (R01092, EC 2.7.1.6). Catalysed by galactokinase: F750_2978.
Step 3: alpha-D-Galactose 1-phosphate + UDP-glucose <=> UDP-alpha-D-galactose + D-Glucose 1-phosphate. UDP-glucose + alpha-D-Galactose 1-phosphate <=> D-Glucose 1-phosphate + UDP-alpha-D-galactose (R00955, EC 2.7.7.12). Catalysed by UDPglucose--hexose-1-phosphate uridylyltransferase: F750_2980.
Step 4: UDP-alpha-D-galactose <=> UDP-glucose. UDP-glucose <=> UDP-alpha-D-galactose (R00291, EC 5.1.3.2). Catalysed by UDP-glucose 4-epimerase: F750_2424, F750_2979, F750_3183, F750_6213.

Further reactions:
  D-Galactonate => 2-Dehydro-3-deoxy-D-galactonate. D-Galactonate <=> 2-Dehydro-3-deoxy-D-galactonate + H2O (R03033, EC 4.2.1.6). Catalysed by galactonate dehydratase: F750_0916, F750_2269.
  D-Tagatose 6-phosphate <=> D-Tagatose 1,6-bisphosphate. D-Tagatose 6-phosphate + ATP <=> D-Tagatose 1,6-bisphosphate + ADP (R03236, EC 2.7.1.11). Catalysed by ATP-dependent phosphofructokinase / diphosphate-dependent phosphofructokinase: F750_0976, F750_4924.
  Lactose => alpha-D-Glucose + D-Galactose. Lactose + H2O <=> alpha-D-Glucose + D-Galactose (R01678, EC 3.2.1.23). Catalysed by beta-galactosidase: F750_6620.
  alpha-D-Glucose <=> alpha-D-Glucose 6-phosphate. ATP + alpha-D-Glucose <=> ADP + alpha-D-Glucose 6-phosphate (R01786, EC 2.7.1.2). Catalysed by glucokinase: F750_0825, F750_1990, F750_3996, F750_5716, F750_5834.
  Galactan => D-Galactose. Galactan + H2O <=> D-Galactose + Galactan (R01105, EC 3.2.1.23). Catalysed by beta-galactosidase: F750_6620; beta-galactosidase: F750_0659, F750_1729, F750_6091, F750_6844, F750_6951.
  alpha-D-Galactosyl-(1->3)-1D-myo-inositol <=> D-Galactose + myo-Inositol. alpha-D-Galactosyl-(1->3)-1D-myo-inositol + H2O <=> myo-Inositol + D-Galactose (R01194, EC 3.2.1.22). Catalysed by alpha-galactosidase: F750_6950.
  Raffinose => Sucrose. Raffinose + H2O <=> D-Galactose + Sucrose (R01103, EC 3.2.1.22). Catalysed by alpha-galactosidase: F750_6950.
  Sucrose => D-Glucose + D-Fructose. Sucrose + H2O <=> D-Fructose + D-Glucose (R00801, EC 3.2.1.20). Catalysed by alpha-glucosidase: F750_0652, F750_1140, F750_2087.
  Melibiose => D-Galactose + D-Glucose. Melibiose + H2O <=> D-Galactose + D-Glucose (R01101, EC 3.2.1.22). Catalysed by alpha-galactosidase: F750_6950.
  Stachyose => D-Galactose + Raffinose. Stachyose + H2O <=> Raffinose + D-Galactose (R03634, EC 3.2.1.22). Catalysed by alpha-galactosidase: F750_6950.
  D-Gal alpha 1->6D-Gal alpha 1->6D-Glucose => Melibiose + D-Galactose. D-Gal alpha 1->6D-Gal alpha 1->6D-Glucose + H2O <=> D-Galactose + Melibiose (R05549, EC 3.2.1.22). Catalysed by alpha-galactosidase: F750_6950.
  D-Glucose 1-phosphate <=> UDP-glucose. UTP + D-Glucose 1-phosphate <=> Diphosphate + UDP-glucose (R00289, EC 2.7.7.9). Catalysed by UTP--glucose-1-phosphate uridylyltransferase: F750_3033.
  D-Glucose 1-phosphate <=> alpha-D-Glucose 6-phosphate (R00959, EC 5.4.2.2). Catalysed by phosphoglucomutase: F750_0596.
  3-beta-D-Galactosyl-sn-glycerol <=> Glycerol + D-Galactose. 3-beta-D-Galactosyl-sn-glycerol + H2O <=> D-Galactose + Glycerol (R01104, EC 3.2.1.22). Catalysed by alpha-galactosidase: F750_6950.
  Epimelibiose <=> D-Mannose + D-Galactose. Epimelibiose + H2O <=> D-Mannose + D-Galactose (R01329, EC 3.2.1.22). Catalysed by alpha-galactosidase: F750_6950.
  Melibiitol <=> D-Sorbitol + D-Galactose. Melibiitol + H2O <=> D-Sorbitol + D-Galactose (R02926, EC 3.2.1.22). Catalysed by alpha-galactosidase: F750_6950.

Modules complete in this genome:
  Galactose degradation, Leloir pathway, galactose => alpha-D-glucose-1P (M00632)
  UDP-Gal biosynthesis, Gal => UDP-Gal (M00554)
